Cardiolipin Biosynthesis CL(14:0/14:0/16:0/20:4(8Z,11Z,14Z,17Z)) (SMP0082701, PW083719)

Organism: Caenorhabditis elegans
Category: Metabolic

Summary:
Cardiolipin (CL) is an important component of the inner mitochondrial membrane where it constitutes about 20% of the total lipid composition. It is essential for the optimal function of numerous enzymes that are involved in mitochondrial energy metabolism (Wikipedia). Cardiolipin biosynthesis occurs mainly in the mitochondria, but there also exists an alternative synthesis route for CDP-diacylglycerol that takes place in the endoplasmic reticulum. This second route may supplement this pathway. All membrane-localized enzymes are coloured dark green in the image. First, dihydroxyacetone phosphate (or glycerone phosphate) from glycolysis is used by the cytosolic enzyme glycerol-3-phosphate dehydrogenase [NAD(+)] to synthesize sn-glycerol 3-phosphate. Second, the mitochondrial outer membrane enzyme glycerol-3-phosphate acyltransferase esterifies an acyl-group to the sn-1 position of sn-glycerol 3-phosphate to form 1-acyl-sn-glycerol 3-phosphate (lysophosphatidic acid or LPA). Third, the enzyme 1-acyl-sn-glycerol-3-phosphate acyltransferase converts LPA into phosphatidic acid (PA or 1,2-diacyl-sn-glycerol 3-phosphate) by esterifying an acyl-group to the sn-2 position of the glycerol backbone. PA is then transferred to the inner mitochondrial membrane to continue cardiolipin synthesis. Fourth, magnesium-dependent phosphatidate cytidylyltransferase catalyzes the conversion of PA into CDP-diacylglycerol. Fifth, CDP-diacylglycerol--glycerol-3-phosphate 3-phosphatidyltransferase synthesizes phosphatidylglycerophosphate (PGP). Sixth, phosphatidylglycerophosphatase and protein-tyrosine phosphatase dephosphorylates PGP to form phosphatidylglycerol (PG). Last, cardiolipin synthase catalyzes the synthesis of cardiolipin by transferring a phosphatidyl group from a second CDP-diacylglycerol to PG.

Steps:
1. NADH + Dihydroxyacetone phosphate + Hydrogen Ion => NAD + Glycerol 3-phosphate; catalysed by Glycerol-3-phosphate dehydrogenase [NAD(+)], cytoplasmic (gpdh-2)
2. Tetradecanoyl-CoA + Glycerol 3-phosphate => Coenzyme A + LPA(14:0/0:0); catalysed by Probable glycerol-3-phosphate acyltransferase, mitochondrial (acl-6)
3. LPA(14:0/0:0) + Tetradecanoyl-CoA => Coenzyme A + PA(14:0/14:0); catalysed by Putative 1-acyl-sn-glycerol-3-phosphate acyltransferase acl-1 (acl-1)
4. Transport: PA(14:0/14:0) [Mitochondrial Outer Membrane] => PA(14:0/14:0) [Mitochondrial Inner Membrane]
5. PA(14:0/14:0) + Cytidine triphosphate => CDP-DG(14:0/14:0) + Pyrophosphate; catalysed by Phosphatidate cytidylyltransferase (cdgs-1); EC 2.7.7.41
6. CDP-DG(14:0/14:0) + Glycerol 3-phosphate => Cytidine monophosphate + PGP(14:0/14:0); catalysed by CDP-diacylglycerol--glycerol-3-phosphate 3-phosphatidyltransferase (pgs-1); EC 2.7.8.5
7. Water + PGP(14:0/14:0) => PG(14:0/14:0) + Phosphate; catalysed by Uncharacterized protein (F13D11.3)
8. CDP-DG(16:0/20:4(8Z,11Z,14Z,17Z)) + PG(14:0/14:0) => Cytidine monophosphate + CL(14:0/14:0/16:0/20:4(8Z,11Z,14Z,17Z)); catalysed by Probable cardiolipin synthase (CMP-forming) (crls-1)

Linked pathways:
Glycolysis via Dihydroxyacetone phosphate

Proteins:
Probable glycerol-3-phosphate dehydrogenase 2 (gpdh-2, P34517); Probable cardiolipin synthase (CMP-forming) (crls-1, O01916); Uncharacterized protein (F13D11.3, Q19388); CDP-diacylglycerol--glycerol-3-phosphate 3-phosphatidyltransferase (pgs-1, Q9BL79); Phosphatidate cytidylyltransferase (cdgs-1, P53439); Putative 1-acyl-sn-glycerol-3-phosphate acyltransferase acl-1 (acl-1, Q93841); Probable glycerol-3-phosphate acyltransferase, mitochondrial (acl-6, Q22949)

Metabolites:
CDP-DG(14:0/14:0); CDP-DG(16:0/20:4(8Z,11Z,14Z,17Z)); CL(14:0/14:0/16:0/20:4(8Z,11Z,14Z,17Z)); Coenzyme A; Cytidine monophosphate; Cytidine triphosphate; Dihydroxyacetone phosphate; Glycerol 3-phosphate; Hydrogen Ion; LPA(14:0/0:0); NAD; NADH; PA(14:0/14:0); PG(14:0/14:0); PGP(14:0/14:0); Phosphate; Pyrophosphate; Tetradecanoyl-CoA; Water